Lipopolysaccharide biosynthesis in Cutibacterium acnes TypeIA2 P acn17
Subsystem of AGORA2 Cutibacterium acnes TypeIA2 P acn17, a genome-scale metabolic model of Cutibacterium acnes TypeIA2 P acn17, version 2.01. It holds 3 reactions and 4 genes.

reaction | equation | compartment | EC | gene rule | PMID
GLCTR4r: Glucosyltransferase IV, reversible | phosphate + Sucrose ⇌ D-Fructose + D-Glucose 1-phosphate | cytosol | 2.4.1.- | TIA2EST22_RS04470 | -
GMHEPPA: D-glycero-D-manno-heptose 1,7-bisphosphate phosphatase | D-Glycero-D-manno-heptose 1,7-bisphosphate + H2O → D-Glycero-D-manno-heptose 1-phosphate + phosphate | cytosol | 3.1.3.82, 3.1.3.83 | WP_032496928.1 | -
KDOCT2: 3-deoxy-manno-octulosonate cytidylyltransferase | CTP + 3-Deoxy-D-manno-2-octulosonate → CMP-3-deoxy-D-manno-octulosonate + Diphosphate | cytosol | 2.7.7.38 | TIA2EST22_RS07630 or WP_002530354.1 | -